Purine and Pyrimidine Biosynthesis in Corynebacterium glutamicum ATCC 13032
Subsystem of iCW773_fewerdemands_psilocybin - Copy (27410/group-assignment-2021-Group-13-Psilocybin-production-in-Corynebacterium-glutamicum), a genome-scale metabolic model of Corynebacterium glutamicum ATCC 13032. It holds 23 reactions and 23 genes.
The model file names no subsystems; reactions are grouped by the subsystem or pathway that their identifiers have in BiGG, VMH, KEGG or MetaCyc, so a group may be only a fragment of its pathway.

reaction | equation | compartment | EC | gene rule | PMID
aspartate carbamoyltransferase | L_Aspartate + Carbamoyl phosphate -> N-CarbamoyL L aspartate + H+ + Phosphate | cytosol | 2.1.3.2 | cg1816 | -
dihydroorotase | (S)_Dihydroorotate + H2O <-> N-CarbamoyL L aspartate + H+ | cytosol | 3.5.2.3 | cg1816 | -
CTP synthase (glutamine) | ATP + L_Glutamine + H2O + UTP -> ADP + CTP + L_Glutamate + 2 H+ + Phosphate | cytosol | 6.3.4.2 | cg1606 | -
dihydoorotic acid dehydrogenase (quinone8) | (S)_Dihydroorotate + Ubiquinone-8 -> Orotate + UbiquinoL_8 | cytosol | - | cg1713 | -
orotate phosphoribosyltransferase | Orotidine 5'-phosphate + Diphosphate <-> Orotate + 5-Phospho-alpha_D_ribose 1_Diphosphate | cytosol | 2.4.2.10 | cg3071 | -
glutamine phosphoribosyldiphosphate amidotransferase | L_Glutamine + H2O + 5-Phospho-alpha_D_ribose 1_Diphosphate -> L_Glutamate + Diphosphate + 5-Phospho Beta D ribosylamine | cytosol | 2.4.2.14 | cg2857 | -
phosphoribosylglycinamide synthase | ATP + Glycine + 5-Phospho Beta D ribosylamine -> ADP + N1-(5-Phospho D ribosyl)glycinamide + H+ + Phosphate | cytosol | 6.3.4.13 | cg2878 | -
phosphoribosylglycinamide formyltransferase | 10-Formyltetrahydrofolate + N1-(5-Phospho D ribosyl)glycinamide <-> N2-FormyL N1-(5-phospho D ribosyl)glycinamide + H+ + 5,6,7,8-Tetrahydrofolate | cytosol | 2.1.2.2 | cg0983 and cg3054 | -
phosphoribosylformylglycinamidine synthase | ATP + N2-FormyL N1-(5-phospho D ribosyl)glycinamide + L_Glutamine + H2O -> ADP + 2-(Formamido)-N1-(5-phospho D ribosyl)acetamidine + L_Glutamate + H+ + Phosphate | cytosol | 6.3.5.3 | cg2862 and cg2863 and cg2865 | -
phosphoribosylaminoimidazole synthase | ATP + 2-(Formamido)-N1-(5-phospho D ribosyl)acetamidine -> ADP + 5-amino-1-(5-phospho D ribosyl)imidazole + 2 H+ + Phosphate | cytosol | 6.3.3.1 | cg2856 | -
phosphoribosylaminoimidazole carboxylase | 5-amino-1-(5-phospho D ribosyl)imidazole + ATP + Bicarbonate -> 5-phosphoribosyL_5-carboxyaminoimidazole + ADP + H+ + Phosphate | cytosol | 6.3.4.18 | cg0816 | -
phosphoribosylaminoimidazole carboxylase (mutase rxn) | 5-phosphoribosyL_5-carboxyaminoimidazole -> 5-amino-1-(5-phospho D ribosyl)imidazole-4-carboxylate | cytosol | 5.4.99.18 | cg0820 | -
phosphoribosylaminoimidazolesuccinocarboxamide synthase | 5-amino-1-(5-phospho D ribosyl)imidazole-4-carboxylate + L_Aspartate + ATP -> (S)-2-[5-Amino-1-(5-phospho D ribosyl)imidazole-4-carboxamido]succinate + ADP + H+ + Phosphate | cytosol | 6.3.2.6 | cg2874 | -
adenylosuccinate lyase | (S)-2-[5-Amino-1-(5-phospho D ribosyl)imidazole-4-carboxamido]succinate -> 5-Amino-1-(5-Phospho D ribosyl)imidazole-4-carboxamide + Fumarate | cytosol | 4.3.2.2 | cg2876 | -
phosphoribosylaminoimidazolecarboxamide formyltransferase | 10-Formyltetrahydrofolate + 5-Amino-1-(5-Phospho D ribosyl)imidazole-4-carboxamide -> 5-Formamido-1-(5-phospho D ribosyl)imidazole-4-carboxamide + 5,6,7,8-Tetrahydrofolate | cytosol | 2.1.2.3 | cg0984 | -
IMP cyclohydrolase | 5-Formamido-1-(5-phospho D ribosyl)imidazole-4-carboxamide -> H2O + IMP | cytosol | 2.1.2.3, 3.5.4.10 | - | -
adenylosuccinate synthase | L_Aspartate + GTP + IMP -> N6-(1,2_Dicarboxyethyl)-AMP + GDP + 2 H+ + Phosphate | cytosol | 6.3.4.4 | cg3063 | -
adenylsuccinate lyase | N6-(1,2_Dicarboxyethyl)-AMP -> AMP + Fumarate | cytosol | 4.3.2.2 | cg2876 | -
IMP dehydrogenase | H2O + IMP + Nicotinamide adenine dinucleotide -> H+ + Nicotinamide adenine dinucleotide - reduced + Xanthosine 5'-phosphate | cytosol | 1.1.1.205 | cg0699 and cg0700 and cg2964 | -
GMP synthase | ATP + L_Glutamine + H2O + Xanthosine 5'-phosphate -> AMP + L_Glutamate + GMP + 2 H+ + Diphosphate | cytosol | 6.3.5.2 | cg0703 | -
GAR transformylase-T | ATP + Formate + N1-(5-Phospho D ribosyl)glycinamide -> ADP + N2-FormyL N1-(5-phospho D ribosyl)glycinamide + H+ + Phosphate | cytosol | 2.1.2, 2.1.2.- | - | -
dihydroorotic acid (menaquinone-8) | (S)_Dihydroorotate + Menaquinone 8 -> Menaquinol 8 + Orotate | cytosol | - | cg1713 | -
orotidine-5'-phosphate decarboxylase | H+ + Orotidine 5'-phosphate -> CO2 + UMP | cytosol | 4.1.1.23 | cg1812 | -